One subsystem of AGORA2 Escherichia coli EC4196, a genome-scale metabolic model of Escherichia coli EC4196, version 2.01: 45 reactions and 73 genes.

reaction | equation | compartment | EC | gene rule | PMID
1-Pyrroline-4-hydroxy-2-carboxylate aminohydrolase (decyclizing) | 1-Pyrroline-4-hydroxy-2-carboxylate + H2O + H+ <=> 2,5-Dioxopentanoate + Ammonium | cytosol | 3.5.4.22 | ECEC4196_RS23380 | -
5-deoxyadenosine nuclosidase | 5-Deoxyadenosine + H2O => 5-deoxyribose + Adenine | cytosol | - | - | -
Trans-aconitate methyltransferase | trans-Aconitate + S-Adenosyl-L-methionine => E-3-carboxy-2-pentenedioate 6-methyl ester + S-Adenosyl-L-homocysteine | cytosol | 2.1.1.144 | WP_001286577.1 or ECEC4196_RS16320 | -
S-Adenosyl-L-methionine:[myelin-basic-protein]-arginine N-omega methyltransferase | S-Adenosyl-L-methionine + [Myeline basic protein] L-arginine <=> S-Adenosyl-L-homocysteine + H+ + [Myeline basic protein] N(omega)-methyl-L-arginine | cytosol | - | WP_000096047.1 | -
acetylornithine transaminase | N(2)-acetyl-L-ornithine + 2-Oxoglutarate <=> 2-acetamido-5-oxopentanoate + L-glutamate | cytosol | 2.6.1.11 | 1005524.3.4721_7.peg | -
glutamate 5-kinase | ATP + L-glutamate => ADP + L-Glutamate 5-phosphate | cytosol | 2.7.2.11 | 1005524.3.262.peg | -
Glutamate-5-semialdehyde dehydrogenase, reversible | L-Glutamate 5-phosphate + H+ + NADPH <=> L-Glutamate 5-semialdehyde + NADP+ + phosphate | cytosol | 1.2.1.41 | ECEC4196_RS24210 | -
ornithine transacetylase | N(2)-acetyl-L-ornithine + L-glutamate <=> N-acetyl-L-glutamate(2-) + Ornithine | cytosol | 2.3.1.35 | 1005524.3.4720.peg | -
acetylglutamate kinase | N-acetyl-L-glutamate(2-) + ATP => N-acetyl-L-gamma-glutamyl phosphate(3-) + ADP | cytosol | 2.7.2.8 | (WP_001295507.1 or ECEC4196_RS02595) or (WP_001295507.1 or ECEC4196_RS02595) | -
L-Arginine:glycine amidinotransferase | 4-Aminobutanoate + L-arginine <=> 4-Guanidinobutanoate + Ornithine | cytosol | - | ECEC4196_RS10120 or ECEC4196_RS02655 or ECEC4196_RS00380 or ECEC4196_RS21155 | -
4-Guanidinobutanoate amidinohydrolase | 4-Guanidinobutanoate + H2O <=> 4-Aminobutanoate + Urea | cytosol | - | ECEC4196_RS23755 or WP_001301830.1 | -
urease | H2O + 2 H+ + Urea => CO2 + 2 Ammonium | cytosol | 3.5.1.5 | (ECEC4196_RS0126180 and ECEC4196_RS19945 and ECEC4196_RS19950) or ((ECEC4196_RS19930 or WP_001021389.1) and (WP_000966485.1 or ECEC4196_RS19940) and (ECEC4196_RS19935 or WP_001142971.1) and ECEC4196_RS19955) | -
Adenosylmethionine Decarboxylase | S-Adenosyl-L-methionine + H+ => S-Adenosylmethioninamine + CO2 | cytosol | 4.1.1.50 | ECEC4196_RS24955 | -
allophanate hydrolase | Allophanate + H2O + 3 H+ => 2 CO2 + 2 Ammonium | cytosol | 3.5.1.54 | ECEC4196_RS22020 and ECEC4196_RS22015 | -
amidase | 4-Guanidinobutanamide + H2O => 4-Guanidinobutanoate + Ammonium | cytosol | 3.5.1.4 | ECEC4196_RS24330 | -
amidase | H2O + 2-Phenylacetamide => Ammonium + phenylacetate | cytosol | 3.5.1.4 | ECEC4196_RS24330 | -
amidase | Acetamide + H2O => Acetate + Ammonium | cytosol | 3.5.1.4 | ECEC4196_RS24330 | -
amidase | Acrylamide + H2O => acrylate + Ammonium | cytosol | 3.5.1.4 | ECEC4196_RS24330 | -
arginine decarboxylase | L-arginine + H+ => agmatinium(2+) + CO2 | cytosol | 4.1.1.19 | ECEC4196_RS01725 or ECEC4196_RS07830 or (WP_000978640.1 or WP_001295380.1) | -
agmatinase | agmatinium(2+) + H2O => Putrescine + Urea | cytosol | 3.5.3.11 | ECEC4196_RS07840 or WP_000105566.1 | -
Spermidine:putrescine 4-aminobutyltransferase | Putrescine + Spermidine <=> trimethylenediaminium + Homospermidine | cytosol | - | ECEC4196_RS02695 or WP_001301705.1 | -
Putrescine:putrescine 4-aminobutyltransferase (ammonia-forming) | 2 Putrescine <=> Homospermidine + Ammonium | cytosol | - | WP_001301705.1 or ECEC4196_RS02695 | -
Putrescine Transaminase | 2-Oxoglutarate + Putrescine => 4-Aminobutanal + L-glutamate | cytosol | 2.6.1.29 | ECEC4196_RS07180 or WP_001303670.1 | -
Arginine racemase | L-arginine <=> D-arginine | cytosol | - | ECEC4196_RS10980 or ECEC4196_RS03180 | -
Arginine succinyltransferase | L-arginine + Succinyl-CoA => CoA + H+ + N2-Succinyl-L-arginine | cytosol | 2.3.1.109 | WP_000989419.1 or ECEC4196_RS15030 | -
Succinylarginine dihydrolase | 2 H2O + 2 H+ + N2-Succinyl-L-arginine => CO2 + 2 Ammonium + N2-Succinyl-L-ornithine | cytosol | 2.6.1.69 | WP_000995025.1 or ECEC4196_RS15040 | -
Succinylornithine transaminase | 2-Oxoglutarate + N2-Succinyl-L-ornithine => L-glutamate + N2-Succinyl-L-glutamate 5-semialdehyde | cytosol | 2.6.1.81 | ECEC4196_RS15025 | -
Succinylglutamic semialdehyde dehydrogenase | H2O + NAD+ + N2-Succinyl-L-glutamate 5-semialdehyde => 2 H+ + NADH + N2-Succinyl-L-glutamate | cytosol | 1.2.1.71 | ECEC4196_RS15035 | -
Succinylglutamate desuccinylase | H2O + N2-Succinyl-L-glutamate => L-glutamate + Succinate | cytosol | 3.5.1.96 | (ECEC4196_RS15045 or WP_000368529.1) or (WP_000368529.1 or ECEC4196_RS15045) | -
Carbamate kinase | ATP + CO2 + Ammonium => ADP + Carbamoyl phosphate + 2 H+ | cytosol | - | WP_000855395.1 or WP_000038002.1 or ECEC4196_RS23840 or WP_000661633.1 or ECEC4196_RS22805 | -
N-acetylornithine carbamoyltransferase | N(2)-acetyl-L-ornithine + Carbamoyl phosphate => N-Acetyl-L-citrulline + phosphate | cytosol | 2.1.3.9 | WP_000098609.1 or WP_000087304.1 or ECEC4196_RS07850 or ECEC4196_RS10115 | -
Creatinine iminohydrolase | creatinine + H2O + H+ <=> N-Methylhydantoin + Ammonium | cytosol | - | WP_001176295.1 or ECEC4196_RS17320 | -
L-Erythro-4-Hydroxyglutamate:2-Oxoglutarate Aminotransferase | 2-Oxoglutarate + erythro-4-hydroxy-L-glutamate(1-) => 4-hydroxy-2-oxoglutarate(2-) + L-glutamate | cytosol | 2.6.1.1 | ECEC4196_RS12215 | -
2-dehydro-3-deoxy-phosphogluconate aldolase | 4-hydroxy-2-oxoglutarate(2-) <=> glyoxylate + Pyruvate | cytosol | 4.1.2.14 | (ECEC4196_RS14500 and ECEC4196_RS14500) or ECEC4196_RS14500 | -
gamma-glutamyl-gamma aminobutyric acid dehydrogenase | gamma-glutamyl-gamma-butyraldehyde + H2O + NADP+ <=> gamma-glutamyl-gamma aminobutyric acid + 2 H+ + NADPH | cytosol | 1.2.1.- | ECEC4196_RS17185 or (WP_000799956.1 or ECEC4196_RS05560) | -
Gamma-glutamyl-gamma aminobutyric acid dehydrogenase, NAD | gamma-glutamyl-gamma-butyraldehyde + H2O + NAD+ <=> gamma-glutamyl-gamma aminobutyric acid + 2 H+ + NADH | cytosol | 1.2.1.- | ECEC4196_RS17185 or (ECEC4196_RS05560 or WP_000799956.1) | -
methylthioadenosine nucleosidase | 5-Methylthioadenosine + H2O => 5-Methylthio-D-ribose + Adenine | cytosol | 3.2.2.16 | ECEC4196_RS24765 and ECEC4196_RS24765 | -
L-ProlineNADP+ 5-oxidoreductase | NADP+ + L-proline <=> 1-Pyrroline-5-carboxylate + 2 H+ + NADPH | cytosol | 1.5.1.2 | WP_001301911.1 or ECEC4196_RS23530 | -
L-ProlineNAD+ 5-Oxidoreductase | NAD+ + L-proline => 1-Pyrroline-5-carboxylate + 2 H+ + NADH | cytosol | 1.5.1.2, 1.5.99.8 | ECEC4196_RS23530 or WP_001301911.1 | -
Proline Dehydrogenase | FAD + L-proline => 1-Pyrroline-5-carboxylate + FADH2 + H+ | cytosol | 1.5.-.-, 1.5.99.8 | ECEC4196_RS20200 | -
Proline dehydrogenase (trans-4-Hydroxy-L-proline) | trans-4-hydroxy-L-proline + FAD <=> L-1-Pyrroline-3-hydroxy-5-carboxylate + FADH2 + H+ | cytosol | 1.5.99.8 | ECEC4196_RS20200 | -
Glutathionylspermidine amidase | Glutathionylspermidine + H2O => Reduced glutathione + Spermidine | cytosol | 3.5.1.78 | ECEC4196_RS07580 | -
Glutathionylspermidine synthetase | ATP + Reduced glutathione + Spermidine => ADP + Glutathionylspermidine + H+ + phosphate | cytosol | 6.3.1.8 | ECEC4196_RS07580 | -
Spermidine acetyltransferase | Acetyl-CoA + Spermidine => N(1)-acetylspermidinium(2+) + CoA + H+ | cytosol | 2.3.1.57 | WP_001138581.1 or ECEC4196_RS15830 | -
Spermidine acetyltransferase (N8) | Acetyl-CoA + Spermidine => CoA + H+ + N(8)-acetylspermidinium(2+) | cytosol | 2.3.1.57, 2.6.1.29 | ECEC4196_RS15830 or WP_001138581.1 | -

Subsystem: Arginine and proline metabolism